Vitamin E metabolism in Homo sapiens
Subsystem of MCF7model_modified (SysBioChalmers/EnzymeConstrained_humanModels), a genome-scale metabolic model of Homo sapiens. It holds 24 reactions and 32 genes.

- alpha-tocotrienol + H+ + NADPH + O2 => 13-hydroxy-alpha-tocotrienol + H2O + NADP+ in the cytosol. HMR_6426 (EC 1.14.13.30), encoded by CYP4F11 or CYP4F22.
- 13-hydroxy-alpha-tocotrienol + NADPH + O2 => 13-carboxy-alpha-tocotrienol + H+ + H2O + NADP+ in the cytosol. HMR_6428 (EC 1.14.13.30), encoded by CYP4F11 or CYP4F22.
- 13-carboxy-alpha-tocotrienol + ATP + CoA + 3 H+ + H2O + NAD+ + O2 => 11-carboxy-alpha-tocotrienol + AMP + H2O2 + NADH + PPi + propanoyl-CoA in the mitochondria. HMR_6432 (EC 1.1.1.35, 1.3.3.6, 2.3.1.154, 2.3.1.16, 3.1.2.2, 4.2.1.17, 5.1.99.4, 6.2.1.-), encoded by ACAA1 or HSD17B10 or HADHA or ACOX3 or ACOT7 or ACOT8 or ACOT2 or ECHS1 or SLC27A1 or HSD17B4 or HADHB or HADH or SLC27A2 or SLC27A3 or AASDH or ACOX1 or ACSF2 or SLC27A4 or ACAA2 or ACSF3 or ACOT4 or ACOT1 or AMACR.
- 11-carboxy-alpha-tocotrienol + ATP + CoA + H+ + H2O + NAD+ + O2 => 9-carboxy-alpha-tocotrienol + acetyl-CoA + AMP + H2O2 + NADH + PPi in the mitochondria. HMR_6433 (EC 1.1.1.35, 1.3.1.34, 1.3.3.6, 2.3.1.16, 3.1.2.2, 3.1.2.27, 4.2.1.17, 5.1.99.4, 5.3.3.8, 6.2.1.-), encoded by ACAA1 or HSD17B10 or HADHA or ACOX3 or ACOT7 or ACOT8 or DECR1 or ACOT2 or ECHS1 or SLC27A1 or HSD17B4 or HADHB or HADH or SLC27A2 or SLC27A3 or AASDH or ACOX1 or ACSF2 or SLC27A4 or ACAA2 or ECI1 or ACSF3 or ACOT4 or ACOT1 or ECI2 or AMACR or DECR2.
- 9-carboxy-alpha-tocotrienol + ATP + CoA + 3 H+ + H2O + NAD+ + O2 => 7-carboxy-alpha-tocotrienol + AMP + H2O2 + NADH + PPi + propanoyl-CoA in the mitochondria. HMR_6434, no gene assigned.
- 7-carboxy-alpha-tocotrienol + ATP + CoA + 3 H+ + H2O + NAD+ + O2 => 5-carboxy-alpha-chromanol + acetyl-CoA + AMP + H2O2 + NADH + PPi in the mitochondria. HMR_6435 (EC 1.1.1.35, 1.3.1.34, 1.3.3.6, 2.3.1.16, 3.1.2.2, 3.1.2.27, 4.2.1.17, 5.1.99.4, 5.3.3.8, 6.2.1.-), encoded by ACAA1 or HSD17B10 or HADHA or ACOX3 or ACOT7 or ACOT8 or DECR1 or ACOT2 or ECHS1 or SLC27A1 or HSD17B4 or HADHB or HADH or SLC27A2 or SLC27A3 or AASDH or ACOX1 or ACSF2 or SLC27A4 or ACAA2 or ECI1 or ACSF3 or ACOT4 or ACOT1 or ECI2 or AMACR or DECR2.
- 5-carboxy-alpha-chromanol + ATP + CoA + H+ + H2O + NAD+ + O2 => 3-carboxy-alpha-chromanol + AMP + H2O2 + NADH + PPi + propanoyl-CoA in the mitochondria. HMR_6436 (EC 1.1.1.35, 1.3.3.6, 2.3.1.154, 2.3.1.16, 3.1.2.2, 4.2.1.17, 5.1.99.4, 6.2.1.-), encoded by ACAA1 or HSD17B10 or HADHA or ACOX3 or ACOT7 or ACOT8 or ACOT2 or ECHS1 or SLC27A1 or HSD17B4 or HADHB or HADH or SLC27A2 or SLC27A3 or AASDH or ACOX1 or ACSF2 or SLC27A4 or ACAA2 or ACSF3 or ACOT4 or ACOT1 or AMACR.
- gamma-tocotrienol + H+ + NADPH + O2 => 13-hydroxy-gamma-tocotrienol + H2O + NADP+ in the cytosol. HMR_6441 (EC 1.14.13.30), encoded by CYP4F11 or CYP4F22.
- 13-hydroxy-gamma-tocotrienol + NADPH + O2 => 13-carboxy-gamma-tocotrienol + H+ + H2O + NADP+ in the cytosol. HMR_6443 (EC 1.14.13.30), encoded by CYP4F11 or CYP4F22.
- 13-carboxy-gamma-tocotrienol + ATP + CoA + 3 H+ + H2O + NAD+ + O2 => 11-carboxy-gamma-tocotrienol + AMP + H2O2 + NADH + PPi + propanoyl-CoA in the mitochondria. HMR_6447, no gene assigned.
- 11-carboxy-gamma-tocotrienol + ATP + CoA + H+ + H2O + NAD+ + O2 => 9-carboxy-gamma-tocotrienol + acetyl-CoA + AMP + H2O2 + NADH + PPi in the mitochondria. HMR_6448 (EC 1.1.1.35, 1.3.1.34, 1.3.3.6, 2.3.1.16, 3.1.2.2, 3.1.2.27, 4.2.1.17, 5.1.99.4, 5.3.3.8, 6.2.1.-), encoded by ACAA1 or HSD17B10 or HADHA or ACOX3 or ACOT7 or ACOT8 or DECR1 or ACOT2 or ECHS1 or SLC27A1 or HSD17B4 or HADHB or HADH or SLC27A2 or SLC27A3 or AASDH or ACOX1 or ACSF2 or SLC27A4 or ACAA2 or ECI1 or ACSF3 or ACOT4 or ACOT1 or ECI2 or AMACR or DECR2.
- 9-carboxy-gamma-tocotrienol + ATP + CoA + 3 H+ + H2O + NAD+ + O2 => 7-carboxy-gamma-tocotrienol + AMP + H2O2 + NADH + PPi + propanoyl-CoA in the mitochondria. HMR_6450 (EC 1.1.1.35, 1.3.3.6, 2.3.1.154, 2.3.1.16, 3.1.2.2, 4.2.1.17, 5.1.99.4, 6.2.1.-), encoded by ACAA1 or HSD17B10 or HADHA or ACOX3 or ACOT7 or ACOT8 or ACOT2 or ECHS1 or SLC27A1 or HSD17B4 or HADHB or HADH or SLC27A2 or SLC27A3 or AASDH or ACOX1 or ACSF2 or SLC27A4 or ACAA2 or ACSF3 or ACOT4 or ACOT1 or AMACR.
- 7-carboxy-gamma-tocotrienol + ATP + CoA + 3 H+ + H2O + NAD+ + O2 => 5-carboxy-gamma-chromanol + acetyl-CoA + AMP + H2O2 + NADH + PPi in the mitochondria. HMR_6451 (EC 1.1.1.35, 1.3.1.34, 1.3.3.6, 2.3.1.16, 3.1.2.2, 3.1.2.27, 4.2.1.17, 5.1.99.4, 5.3.3.8, 6.2.1.-), encoded by ACAA1 or HSD17B10 or HADHA or ACOX3 or ACOT7 or ACOT8 or DECR1 or ACOT2 or ECHS1 or SLC27A1 or HSD17B4 or HADHB or HADH or SLC27A2 or SLC27A3 or AASDH or ACOX1 or ACSF2 or SLC27A4 or ACAA2 or ECI1 or ACSF3 or ACOT4 or ACOT1 or ECI2 or AMACR or DECR2.
- 5-carboxy-gamma-chromanol + ATP + CoA + H+ + H2O + NAD+ + O2 => AMP + gamma-carboxyethyl-hydroxychroman + H2O2 + NADH + PPi + propanoyl-CoA in the mitochondria. HMR_6453 (EC 1.1.1.35, 1.3.3.6, 2.3.1.154, 2.3.1.16, 3.1.2.2, 4.2.1.17, 5.1.99.4, 6.2.1.-), encoded by ACAA1 or HSD17B10 or HADHA or ACOX3 or ACOT7 or ACOT8 or ACOT2 or ECHS1 or SLC27A1 or HSD17B4 or HADHB or HADH or SLC27A2 or SLC27A3 or AASDH or ACOX1 or ACSF2 or SLC27A4 or ACAA2 or ACSF3 or ACOT4 or ACOT1 or AMACR.
- gamma-tocopherol + H+ + NADPH + O2 => 13-hydroxy-gamma-tocopherol + H2O + NADP+ in the cytosol. HMR_6464 (EC 1.14.13.30), encoded by CYP4F11 or CYP4F22.
- 13-hydroxy-gamma-tocopherol + NADPH + O2 => 13-carboxy-gamma-tocopherol + H+ + H2O + NADP+ in the cytosol. HMR_6466 (EC 1.14.13.30), encoded by CYP4F11 or CYP4F22.
- 13-carboxy-gamma-tocopherol + ATP + CoA + H+ + H2O + NAD+ + O2 => 11-carboxy-gamma-chromanol + AMP + H2O2 + NADH + PPi + propanoyl-CoA in the mitochondria. HMR_6470, no gene assigned.
- 11-carboxy-gamma-chromanol + ATP + CoA + H+ + H2O + NAD+ + O2 => 9-carboxy-gamma-chromanol + acetyl-CoA + AMP + H2O2 + NADH + PPi in the mitochondria. HMR_6471 (EC 1.1.1.35, 1.3.3.6, 2.3.1.154, 2.3.1.16, 3.1.2.2, 4.2.1.17, 5.1.99.4, 6.2.1.-), encoded by ACAA1 or HSD17B10 or HADHA or ACOX3 or ACOT7 or ACOT8 or ACOT2 or ECHS1 or SLC27A1 or HSD17B4 or HADHB or HADH or SLC27A2 or SLC27A3 or AASDH or ACOX1 or ACSF2 or SLC27A4 or ACAA2 or ACSF3 or ACOT4 or ACOT1 or AMACR.
- 9-carboxy-gamma-chromanol + ATP + CoA + H+ + H2O + NAD+ + O2 => 7-carboxy-gamma-chromanol + AMP + H2O2 + NADH + PPi + propanoyl-CoA in the mitochondria. HMR_6472 (EC 1.1.1.35, 1.3.3.6, 2.3.1.154, 2.3.1.16, 3.1.2.2, 4.2.1.17, 5.1.99.4, 6.2.1.-), encoded by ACAA1 or HSD17B10 or HADHA or ACOX3 or ACOT7 or ACOT8 or ACOT2 or ECHS1 or SLC27A1 or HSD17B4 or HADHB or HADH or SLC27A2 or SLC27A3 or AASDH or ACOX1 or ACSF2 or SLC27A4 or ACAA2 or ACSF3 or ACOT4 or ACOT1 or AMACR.
- 7-carboxy-gamma-chromanol + ATP + CoA + H+ + H2O + NAD+ + O2 => 5-carboxy-gamma-chromanol + acetyl-CoA + AMP + H2O2 + NADH + PPi in the mitochondria. HMR_6473 (EC 1.1.1.35, 1.3.3.6, 2.3.1.154, 2.3.1.16, 3.1.2.2, 4.2.1.17, 5.1.99.4, 6.2.1.-), encoded by ACAA1 or HSD17B10 or HADHA or ACOX3 or ACOT7 or ACOT8 or ACOT2 or ECHS1 or SLC27A1 or HSD17B4 or HADHB or HADH or SLC27A2 or SLC27A3 or AASDH or ACOX1 or ACSF2 or SLC27A4 or ACAA2 or ACSF3 or ACOT4 or ACOT1 or AMACR.
- gamma-carboxyethyl-hydroxychroman + UDP-glucuronate => gamma-CEHC-glucuronide + UDP in the cytosol. HMR_6490 (EC 2.4.1.17), encoded by UGT2B15 or UGT2B17.
- gamma-CEHC-glucuronide + H2O <=> gamma-carboxyethyl-hydroxychroman + glucuronate in the cytosol. HMR_6492 (EC 3.2.1.31), encoded by GUSB.
- 3-carboxy-alpha-chromanol + UDP-glucuronate => alpha-CEHC-glucuronide + UDP in the cytosol. HMR_6495 (EC 2.4.1.17), encoded by UGT2B15 or UGT2B17.
- alpha-CEHC-glucuronide + H2O => 3-carboxy-alpha-chromanol + glucuronate in the cytosol. HMR_6496 (EC 3.2.1.31), encoded by GUSB.

Genes: CYP4F11, CYP4F22, ACAA1, HSD17B10, HADHA, ACOX3, ACOT7, ACOT8, ACOT2, ECHS1, SLC27A1, HSD17B4, HADHB, HADH, SLC27A2, SLC27A3, AASDH, ACOX1, ACSF2, SLC27A4, ACAA2, ACSF3, ACOT4, ACOT1, AMACR, DECR1, ECI1, ECI2, DECR2, UGT2B15, UGT2B17, GUSB